A KEGG organism pathway
Organism: Candidatus Sulfurimonas marisnigri (Prokaryotes > Bacteria > Campylobacterota > Sulfurimonas)
The steps and any description are KEGG's general ones. This genome's genes are matched to them by orthology.

Reactions:
* Phenol => 4-Hydroxybenzoate. 4-Hydroxybenzoate <=> Phenol + CO2 (R01238, EC 4.1.1.61). Catalysed by flavin prenyltransferase: HUE87_06800.

The pathway described above: Degradation of aromatic compounds - Candidatus Sulfurimonas marisnigri
KEGG pathway smas01220
Class: Pathway map

Microorganisms are known to be capable of degrading diverse chemical substances including man-made chemicals in the environment that are mostly aromatic compounds. This diagram illustrates combination patterns of reaction modules for biodegradation of aromatic compounds, consisting of three main types of ring dihydroxylation modules, followed by meta- or ortho-cleavage modules, together with an optional preprocessing module for converting methyl group to carboxyl group on the aromatic ring.
